Pathway: Carbon fixation in photosynthetic organisms - Corynebacterium diphtheriae CDCE 8392
KEGG pathway cdd00710
Organism: Corynebacterium diphtheriae CDCE 8392 (Prokaryotes > Bacteria > Actinomycetota > Corynebacterium)
Projected from a reference pathway through KEGG orthologs, so not all of it need apply to this organism.
Class: Metabolism > Energy metabolism

CAM (Crassulacean acid metabolism), dark (module M00168, complete in this genome)
(1) Phosphoenolpyruvate + CO2 => Oxaloacetate. Orthophosphate + Oxaloacetate <=> H2O + Phosphoenolpyruvate + CO2 (R00345, EC 4.1.1.31). Catalysed by phosphoenolpyruvate carboxylase: ppc (CDCE8392_1024).
(2) Oxaloacetate => (S)-Malate. (S)-Malate + NAD+ <=> Oxaloacetate + NADH + H+ (R00342, EC 1.1.1.37). Catalysed by malate dehydrogenase: mdh (CDCE8392_1682).

Reductive pentose phosphate cycle (Calvin cycle) (module M00165, partly present)
(1) CO2 + D-Ribulose 1,5-bisphosphate => 3-Phospho-D-glycerate. Reaction R00024. No gene is listed for this step.
(2) 3-Phospho-D-glycerate => 3-Phospho-D-glyceroyl phosphate. ATP + 3-Phospho-D-glycerate <=> ADP + 3-Phospho-D-glyceroyl phosphate (R01512, EC 2.7.2.3). Catalysed by phosphoglycerate kinase: pgk (CDCE8392_1212).
(3) 3-Phospho-D-glyceroyl phosphate => D-Glyceraldehyde 3-phosphate. D-Glyceraldehyde 3-phosphate + Orthophosphate + NAD+ <=> 3-Phospho-D-glyceroyl phosphate + NADH + H+ (R01061, EC 1.2.1.12). Catalysed by glyceraldehyde 3-phosphate dehydrogenase (phosphorylating): gapB (CDCE8392_0800), gapA (CDCE8392_1213).
(4) D-Glyceraldehyde 3-phosphate <=> Glycerone phosphate (R01015, EC 5.3.1.1). Catalysed by triosephosphate isomerase (TIM): tpi (CDCE8392_1211).
(5) D-Glyceraldehyde 3-phosphate + Glycerone phosphate => D-Fructose 1,6-bisphosphate. D-Fructose 1,6-bisphosphate <=> Glycerone phosphate + D-Glyceraldehyde 3-phosphate (R01068, EC 4.1.2.13). Catalysed by fructose-bisphosphate aldolase, class II: fda (CDCE8392_1988).
(6) D-Fructose 1,6-bisphosphate => D-Fructose 6-phosphate. D-Fructose 1,6-bisphosphate + H2O <=> D-Fructose 6-phosphate + Orthophosphate (R00762, EC 3.1.3.11). Catalysed by fructose-1,6-bisphosphatase II: fbp (CDCE8392_0845).
(7) D-Fructose 6-phosphate + D-Glyceraldehyde 3-phosphate <=> D-Erythrose 4-phosphate + D-Xylulose 5-phosphate (R01067, EC 2.2.1.1). Catalysed by transketolase: tkt (CDCE8392_1205).
(8) D-Erythrose 4-phosphate + Glycerone phosphate => Sedoheptulose 1,7-bisphosphate. Sedoheptulose 1,7-bisphosphate <=> Glycerone phosphate + D-Erythrose 4-phosphate (R01829, EC 4.1.2.13). Catalysed by fructose-bisphosphate aldolase, class II: fda.
(9) From the product of step 7: D-Erythrose 4-phosphate + D-Fructose 6-phosphate => Sedoheptulose 7-phosphate + D-Glyceraldehyde 3-phosphate. Sedoheptulose 7-phosphate + D-Glyceraldehyde 3-phosphate <=> D-Erythrose 4-phosphate + D-Fructose 6-phosphate (R08575, EC 2.2.1.2). Catalysed by transaldolase: tal (CDCE8392_1206).
(10) From the product of step 8: Sedoheptulose 1,7-bisphosphate => Sedoheptulose 7-phosphate. Reaction R01845. No gene is listed for this step.
(11) Sedoheptulose 7-phosphate + D-Glyceraldehyde 3-phosphate <=> D-Ribose 5-phosphate + D-Xylulose 5-phosphate (R01641, EC 2.2.1.1). Catalysed by transketolase: tkt.
(12) D-Ribose 5-phosphate <=> D-Ribulose 5-phosphate (R01056, EC 5.3.1.6). Catalysed by ribose 5-phosphate isomerase B: rpi (CDCE8392_1691).
(13) From the product of step 11: D-Xylulose 5-phosphate => D-Ribulose 5-phosphate. D-Ribulose 5-phosphate <=> D-Xylulose 5-phosphate (R01529, EC 5.1.3.1). Catalysed by ribulose-phosphate 3-epimerase: rpe (CDCE8392_1223).
(14) D-Ribulose 5-phosphate => D-Ribulose 1,5-bisphosphate. Reaction R01523. No gene is listed for this step.

Modules complete in this genome
* CAM (Crassulacean acid metabolism), dark (M00168)
